Fluorobenzoate degradation in Mycobacterium smegmatis (strain ATCC 700084 / mc(2)155)
Subsystem of Path2Models BMID000000141548, a genome-scale metabolic model of Mycobacterium smegmatis (strain ATCC 700084 / mc(2)155). It holds 12 reactions and 11 genes.
The model assigns no subsystems; reactions are grouped by the KEGG pathway of their KEGG reaction, so a group may be only a fragment of its pathway. Arrows are two-way because the pipeline did not curate directions.

reaction | equation | compartment | EC | gene rule | PMID
5-fluoromuconolactone lactonohydrolase | H2O + 5-Fluoromuconolactone <=> 2 H(+) + maleylacetate + fluoride | intracellular | 3.1.1.45 | MSMEG_2444 or MSMEG_2669 or MSMEG_3558 | -
4-fluoromuconolactone lactonohydrolase | H2O + 4-Fluoromuconolactone <=> 2 H(+) + maleylacetate + fluoride | intracellular | 3.1.1.45 | MSMEG_2444 or MSMEG_2669 or MSMEG_3558 | -
2-maleylacetate:NAD+ oxidoreductase | H(+) + maleylacetate + NAD(+) + bromide <=> H(+) + NADH(2-) + 2-bromomaleylacetate | intracellular | 1.3.1.32 | MSMEG_6712 | -
3-fluorobenzoate,NADH:oxygen oxidoreductase (1,2-hydroxylating) | H(+) + NADH(2-) + dioxygen + 3-fluorobenzoate <=> NAD(+) + 5-Fluorocyclohexadiene-cis,cis-1,2-diol-1-carboxylate | intracellular | 1.14.12.10 | MSMEG_1906 or MSMEG_1907 or MSMEG_1908 | -
4-fluorobenzoate,NADH:oxygen oxidoreductase (1,2-hydroxylating) | H(+) + NADH(2-) + dioxygen + 4-fluorobenzoate <=> NAD(+) + 4-Fluorocyclohexadiene-cis,cis-1,2-diol-1-carboxylate | intracellular | 1.14.12.10 | MSMEG_1906 or MSMEG_1907 or MSMEG_1908 | -
2-fluorobenzoate,NADH:oxygen oxidoreductase (1,2-hydroxylating) | H(+) + NADH(2-) + dioxygen + 2-fluorobenzoate <=> NAD(+) + 2-Fluorocyclohexadiene-cis,cis-1,2-diol-1-carboxylate | intracellular | 1.14.12.10 | MSMEG_1906 or MSMEG_1907 or MSMEG_1908 | -
2-fluorobenzoate,NADH:oxygen oxidoreductase (1,2-hydroxylating) | H(+) + NADH(2-) + dioxygen + 2-fluorobenzoate <=> NAD(+) + 6-Fluorocyclohexadiene-cis,cis-1,2-diol-1-carboxylate | intracellular | 1.14.12.10 | MSMEG_1906 or MSMEG_1907 or MSMEG_1908 | -
3-fluorobenzoate,NADH:oxygen oxidoreductase (1,2-hydroxylating) | H(+) + NADH(2-) + dioxygen + 3-fluorobenzoate <=> NAD(+) + 3-Fluorocyclohexadiene-cis,cis-1,2-diol-1-carboxylate | intracellular | 1.14.12.10 | MSMEG_1906 or MSMEG_1907 or MSMEG_1908 | -
3-fluorocatechol:oxygen 1,2-oxidoreductase | 2 H(+) + 2-fluoromuconate <=> dioxygen + 3-fluorocatechol | intracellular | 1.13.11.1 | MSMEG_1911 | -
4-fluorocatechol:oxygen 1,2-oxidoreductase | 2 H(+) + 3-Fluoro-cis,cis-muconate <=> dioxygen + 4-Fluorocatechol | intracellular | 1.13.11.1 | MSMEG_1911 | -
4-fluoromuconolactone lyase (decyclizing) | H(+) + 3-Fluoro-cis,cis-muconate <=> 4-Fluoromuconolactone | intracellular | 5.5.1.1 | MSMEG_1910 | -
3,5-dibromo-4-hydroxybenzamide hydro-lyase (nitrile-forming) | H2O + 3,5-dibromo-4-oxidobenzonitrile(1-) <=> 3,5-Dibromo-4-hydroxybenzamide | intracellular | 4.2.1.84 | MSMEG_0377 or MSMEG_0378 | -

Genes: MSMEG_2444, MSMEG_2669, MSMEG_3558, MSMEG_1911, MSMEG_1906, MSMEG_1907, MSMEG_1908, MSMEG_1910, MSMEG_6712, MSMEG_0377, MSMEG_0378